KBase model GCF_001187785.1, a genome-scale metabolic model of Wenzhouxiangella marina: subsystems with one or two reactions
The model file names no subsystems; reactions are grouped by the subsystem or pathway that their identifiers have in BiGG, VMH, KEGG or MetaCyc, so a group may be only a fragment of its pathway.

Biosynthesis of siderophore group nonribosomal peptides
- H2O + Isochorismate → Pyruvate + 2,3-Dihydroxy-2,3-dihydrobenzoate in the cytosol. Isochorismate pyruvate-hydrolase (EC 3.3.2.1), encoded by WM2015_RS13110.

Cysteine Metabolism
- H2O + ATP + GTP + Sulfate ⇌ Phosphate + PPi + GDP + H+ + APS in the cytosol. Sulfate adenyltransferase, encoded by WM2015_RS02640 and WM2015_RS02635.
- H2S2O3 + O-Acetyl-L-serine + trdrd → Acetate + H+ + Sulfite + L-Cysteine + trdox in the cytosol. O3-acetyl-L-serine:thiosulfate 2-amino-2-carboxyethyltransferase (reducing, L-cysteine-forming) (EC 2.5.1.47, 2.5.1.49), encoded by WM2015_RS08785.

superpathway of (Kdo)2-lipid A biosynthesis
- D-Arabinose5-phosphate ⇌ D-Ribulose5-phosphate in the cytosol. D-arabinose-5-phosphate aldose-ketose-isomerase (EC 5.3.1.13), encoded by WM2015_RS03210.

(aminomethyl)phosphonate degradation
- H2O + PPi → 2 Phosphate + H+ in the cytosol. diphosphate phosphohydrolase (EC 3.6.1.1), encoded by WM2015_RS08745.

Methionine Metabolism
- L-Serine + Homocysteine ⇌ H2O + Cystathionine in the cytosol. L-Serine hydro-lyase (adding homocysteine) (EC 4.2.1.22), encoded by WM2015_RS11900.

Inositol phosphate metabolism
- H2O + Inositol 1-phosphate → Phosphate + L-Inositol in the cytosol. 1D-myo-Inositol 1-phosphate phosphohydrolase (EC 3.1.3.25), encoded by WM2015_RS12265.
- H2O + Inositol 4-phosphate → Phosphate + L-Inositol in the cytosol. 1D-myo-Inositol 4-phosphate phosphohydrolase (EC 3.1.3.25), encoded by WM2015_RS12265.

Purine and Pyrimidine Biosynthesis
- S-Dihydroorotate + Menaquinone 8 → Orotate + Menaquinol 8 in the cytosol. dihydroorotic acid (menaquinone-8) (EC 1.3.3.1), encoded by WM2015_RS10540.

Butanoate metabolism
- H2O + (R)-3-((R)-3-Hydroxybutanoyloxy)butanoate ⇌ H+ + 2 (R)-3-Hydroxybutanoate in the cytosol. (R)-3-((R)-3-Hydroxybutanoyloxy)-butanoate hydroxybutanoylhydrolase (EC 3.1.1.22), encoded by WM2015_RS11765.
- ATP + CoA + Acetoacetate → PPi + AMP + H+ + Acetoacetyl-CoA in the cytosol. Acetoacetate:CoA ligase (AMP-forming) (EC 6.2.1.16), encoded by WM2015_RS11200 or (WM2015_RS08010 and WM2015_RS07535).

Cyanoamino acid metabolism
- L-Glutamate + L-3-Cyanoalanine ⇌ H2O + gamma-Glutamyl-beta-cyanoalanine in the cytosol. (5-Glutamyl)-peptide:amino-acid 5-glutamyltransferase (EC 2.3.2.2), encoded by WM2015_RS11005 and WM2015_RS08270 and WM2015_RS01210.

Teichoic acid biosynthesis
- Isopentenyldiphosphate + all-trans-Hexaprenyl diphosphate → PPi + H+ + all-trans-Heptaprenyl diphosphate in the cytosol. trans-hexaprenyltranstransferase (EC 2.5.1.-, 2.5.1.30), encoded by WM2015_RS10235.

superpathway of phospholipid biosynthesis I (bacteria)
- Glycerol-3-phosphate + strcoa → CoA + 1-octadecanoyl-sn-glycerol 3-phosphate in the cytosol. acyl-CoA:sn-glycerol-3-phosphate 1-O-acyltransferase (EC 2.3.1.15), encoded by WM2015_RS00770 or (WM2015_RS14210 and WM2015_RS07945).

Carbon fixation in photosynthetic organisms
- Sedoheptulose 1,7-bisphosphate ⇌ Glycerone-phosphate + D-Erythrose4-phosphate in the cytosol. Sedoheptulose 1,7-bisphosphate D-glyceraldehyde-3-phosphate-lyase (EC 4.1.2.-, 4.1.2.13), encoded by WM2015_RS13270.
- D-fructose-6-phosphate + Glyceraldehyde3-phosphate ⇌ D-Xylulose5-phosphate + D-Erythrose4-phosphate in the cytosol. D-Fructose 6-phosphate:D-glyceraldehyde-3-phosphate glycolaldehyde transferase (EC 2.2.1.1), encoded by WM2015_RS13665.

Peptidoglycan Metabolism
- ATP + NH3 + Undecaprenyl-diphospho-N-acetylmuramoyl-(N-acetylglucosamine)-L-alanyl-D-glutamyl-L-lysyl-D-alanyl-D-alanine → ADP + Phosphate + H+ + Undecaprenyl-diphospho-N-acetylmuramoyl-(N-acetylglucosamine)-L-alanyl-D-glutaminyl-L-lysyl-D-alanyl-D-alanine in the cytosol. Undecaprenyl-diphospho-N-acetylmuramoyl-(N-acetylglucosamine)- (EC 6.3.1.2), encoded by WM2015_RS13985.

Aminobenzoate degradation
- H2O + Benzamide → NH3 + Benzoate in the cytosol. Acylamide aminohydrolase (EC 3.5.1.4), encoded by WM2015_RS09000.
- H2O + 4-Nitrophenyl phosphate → Phosphate + PNP in the cytosol. 4-Nitrophenyl phosphate phosphohydrolase (EC 3.1.3.1, 3.1.3.2, 3.1.3.41), encoded by WM2015_RS12450 and WM2015_RS00175 and WM2015_RS12985.

Pentose and glucuronate interconversions
- UTP + Glucose-1-phosphate ⇌ PPi + UDP-glucose in the cytosol. UTP:alpha-D-glucose-1-phosphate uridylyltransferase (EC 2.7.7.9), encoded by WM2015_RS02625.
- NADP + L-Lyxitol ⇌ NADPH + H+ + L-Arabinose in the cytosol. L-Arabitol:NADP+ 1-oxidoreductase (EC 1.1.1.21), encoded by WM2015_RS14970.

Transport, periplasmatic
- H+ [extracellular space] + Uridine [extracellular space] ⇌ H+ [cytosol] + Uridine [cytosol]. Uridine permease, encoded by WM2015_RS01375.

Galactose metabolism
- ATP + D-Tagatose 6-phosphate ⇌ ADP + H+ + D-Tagatose 1,6-biphosphate in the cytosol. ATP:D-tagatose-6-phosphate 1-phosphotransferase (EC 2.7.1.11, 2.7.1.144, 2.7.1.56), encoded by WM2015_RS01370.
- UDP-glucose ⇌ UDP-galactose in the cytosol. UDPglucose 4-epimerase (EC 5.1.3.2), encoded by WM2015_RS00375 and WM2015_RS08730.

superoxide radicals degradation
- 2 H+ + 2 O2- → O2 + H2O2 in the cytosol. Superoxide:superoxide oxidoreductase (EC 1.15.1.1), encoded by WM2015_RS06475.

superpathway of chorismate metabolism
- H2O + GTP → Formate + H+ + 7,8-Dihydroneopterin 3'-triphosphate in the cytosol. GTP 7,8-8,9-dihydrolase (EC 3.5.4.16), encoded by WM2015_RS08425.
- 1-4-Dihydroxy-2-naphthoate + Farnesylfarnesylgeraniol → CO2 + PPi + 2-Demethylmenaquinol 8 in the cytosol. 1,4-dihydroxy-2-naphthoate octaprenyltransferase (EC 2.5.1.74), no gene assigned.

choline-O-sulfate degradation
- H2O + Choline sulfate → Sulfate + H+ + Choline in the cytosol. Choline sulfate sulfohydrolase (EC 3.1.6.6), encoded by WM2015_RS05800 and WM2015_RS09585.

Tyrosine metabolism
- H2O + NAD + 5-Carboxymethyl-2-hydroxymuconic semialdehyde → NADH + 2 H+ + 5-Carboxymethyl-2-hydroxymuconate in the cytosol. 5-carboxymethyl-2-hydroxymuconic-semialdehyde:NAD+ oxidoreductase (EC 1.1.1.312, 1.2.1.45, 1.2.1.60), encoded by WM2015_RS07425.
- H+ + L-Tyrosine → CO2 + Tyramine in the cytosol. L-tyrosine carboxy-lyase (tyramine-forming) (EC 4.1.1.25, 4.1.1.28), encoded by WM2015_RS00205.

Nitrogen metabolism
- H+ + H2CO3 ⇌ H2O + CO2 in the cytosol. carbonate hydro-lyase (carbon-dioxide-forming) (EC 4.2.1.1), encoded by WM2015_RS10620 and WM2015_RS04135.
- H2O + Cytochrome c3+ + NO ⇌ 2 H+ + Nitrite + Cytochrome c2+ in the cytosol. nitric-oxide:ferricytochrome-c oxidoreductase (EC 1.7.2.1), encoded by WM2015_RS03825.

Citric Acid Cycle
- Fumarate + Menaquinol 8 ⇌ Succinate + Menaquinone 8 in the cytosol. fumarate reductase (EC 1.3.99.1), encoded by WM2015_RS09200 or WM2015_RS09205 or (WM2015_RS09200 and WM2015_RS09195).
- Fumarate + 2-Demethylmenaquinol 8 ⇌ Succinate + 2-Demethylmenaquinone 8 in the cytosol. fumarate reductase (EC 1.3.99.1), encoded by WM2015_RS09200 or WM2015_RS09205 or (WM2015_RS09200 and WM2015_RS09195).

Oxidoreduction of electron transfer metabolites
- NADH [cytosol] + 4.5 H+ [cytosol] + Ubiquinone-8 [cytosol] ⇌ NAD [cytosol] + 3.5 H+ [extracellular space] + Ubiquinol-8 [cytosol]. NADH dehydrogenase (ubiquinone-8 & 3.5 protons) (EC 1.6.5.3), encoded by WM2015_RS03020 and WM2015_RS01900 and WM2015_RS03025 and WM2015_RS03070 and WM2015_RS03050 and WM2015_RS03045 and WM2015_RS03055 and WM2015_RS03060 and WM2015_RS01890 and WM2015_RS03065 and WM2015_RS01905 and WM2015_RS03080 and WM2015_RS03015 and WM2015_RS03010 and WM2015_RS03030 and WM2015_RS03035 and WM2015_RS03040.

rubber biosynthesis
- Isopentenyldiphosphate + Farnesyldiphosphate → PPi + H+ + trans,trans,cis-Geranylgeranyl diphosphate in the cytosol. Farnesyl diphosphate:Isopentenyl diphosphate farnesyl cistransferase (EC 2.5.1.-), encoded by WM2015_RS02190.

Lipid A-core biosynthesis (E. coli K-12)
- 3 H+ + kdo2-lipid a + ADP-L-glycero-D-manno-heptose → ADP + heptosyl-kdo2-lipidA in the cytosol. heptosyltransferase I (LPS core synthesis) (EC 2.4.-.-), no gene assigned.
- ADP-L-glycero-D-manno-heptose + heptosyl-kdo2-lipidA ⇌ ADP + heptosyl-heptosyl-kdo2-lipidA in the cytosol. heptosyltransferase II (LPS core synthesis) (EC 2.-.-.-), encoded by WM2015_RS05510.

Alanine and Aspartate Metabolism
- H2O + FAD + H+ + D-Alanine ⇌ NH3 + Pyruvate + FADH2 in the cytosol. D-Amino acid dehydrogenase (EC 1.4.99.1), encoded by WM2015_RS05840.

Valine, leucine and isoleucine biosynthesis
- H2O + NAD + L-Isoleucine ⇌ NADH + NH3 + H+ + 3MOP in the cytosol. L-Isoleucine:NAD+ oxidoreductase(deaminating) (EC 1.4.1.9), encoded by WM2015_RS06175.

ATP biosynthesis
- ADP [cytosol] + Phosphate [cytosol] + 4 H+ [extracellular space] ⇌ H2O [cytosol] + ATP [cytosol] + 3 H+ [cytosol]. F(1)-ATPase (EC 3.6.3.14, 7.1.2.2), encoded by WM2015_RS00715 and WM2015_RS00730 and WM2015_RS00735 and WM2015_RS00725 and WM2015_RS00720.

D-Alanine metabolism
- L-Alanine ⇌ D-Alanine in the cytosol. alanine racemase (EC 5.1.1.1), encoded by WM2015_RS07470.
- ATP + 2 D-Alanine → ADP + Phosphate + H+ + Ala-Ala in the cytosol. D-AlanineD-Alanine ligase (ADP-forming) (EC 6.3.2.4), no gene assigned.

ophiobolin F biosynthesis
- Isopentenyldiphosphate + Geranylgeranyl diphosphate → PPi + H+ + pendp in the cytosol. geranylgeranyl-diphosphate:isopentenyl-diphosphate transtransferase (EC 2.5.1.81), encoded by WM2015_RS10235.

enterobacterial common antigen biosynthesis
- UDP-N-acetylglucosamine + Undecaprenylphosphate ⇌ UMP + Undecaprenyl diphospho N-acetyl-glucosamine in the cytosol. UDP-N-acetyl-D-glucosamine:undecaprenyl-phosphate N-acetyl-D-glucosamine phosphotransferase (EC 2.7.8.33), encoded by WM2015_RS06715 and WM2015_RS12225.

aerobic respiration I (cytochrome c)
- Succinate + Ubiquinone-8 ⇌ Fumarate + Ubiquinol-8 in the cytosol. fumarate reductase complex (i.e. FRD, involved in anaerobic respiration, repressed in aerobic respiration) (EC 1.3.5.1, 1.3.99.1), encoded by WM2015_RS09200 or WM2015_RS09205 or (WM2015_RS09200 and WM2015_RS09195).

Quinone Biosynthesis
- Isopentenyldiphosphate + pendp → PPi + H+ + all-trans-Hexaprenyl diphosphate in the cytosol. PPTT (EC 2.5.1.-, 2.5.1.33), encoded by WM2015_RS10235.

long-chain fatty acid activation
- ATP + CoA + ocdca → PPi + AMP + H+ + strcoa in the cytosol. acyl-coenzyme A ligase (EC 6.2.1.3), encoded by WM2015_RS08010 and WM2015_RS07535.
- ATP + CoA + Myristic acid → PPi + AMP + H+ + Myristoyl-CoA in the cytosol. acyl-coenzyme A ligase (EC 6.2.1.3), encoded by WM2015_RS08010 and WM2015_RS07535.

Methionine and cysteine metabolism
- Succinate + H+ + Cystathionine ⇌ L-Cysteine + O-Succinyl-L-homoserine in the cytosol. O-Succinyl-L-homoserine succinate-lyase (adding cysteine) (EC 2.5.1.48), encoded by WM2015_RS09070.

Valine, leucine, and isoleucine metabolism
- NAD + 3-Hydroxyisobutyrate ⇌ NADH + H+ + 3-Oxo-2-methylpropanoate in the cytosol. 3-Hydroxy-2-methylpropanoate:NAD+ oxidoreductase (EC 1.1.1.31), encoded by WM2015_RS11175 and WM2015_RS09705 and WM2015_RS07925.

Carbon fixation pathways in prokaryotes
- Fumarate + FADH2 → FAD + Succinate + H+ in the cytosol. Succinate:(acceptor) oxidoreductase (EC 1.3.99.1), encoded by WM2015_RS09205 or (WM2015_RS09200 and WM2015_RS09195).

Glycerolipid metabolism
- NAD + Glycerol ⇌ NADH + H+ + D-Glyceraldehyde in the cytosol. Glycerol:NAD+ oxidoreductase (EC 1.1.1.-, 1.1.1.1, 1.1.1.21), encoded by WM2015_RS07520 and WM2015_RS06165 and WM2015_RS02315.
- H2O + NAD + D-Glyceraldehyde → NADH + 2 H+ + Glycerate in the cytosol. D-Glyceraldehyde:NAD+ oxidoreductase (EC 1.2.1.3), encoded by WM2015_RS10030.

superpathway of cytosolic glycolysis (plants), pyruvate dehydrogenase and TCA cycle
- NAD + CoA + 2-Oxoglutarate ⇌ NADH + CO2 + Succinyl-CoA in the cytosol. 2-Oxoglutarate dehydrogenase complex (EC 1.2.1.M9, 1.2.4.2, 1.8.1.4), encoded by WM2015_RS07760 or WM2015_RS07750 or WM2015_RS07755.

Channel-type facilitator
- H+ [extracellular space] + K+ [cytosol] ⇌ H+ [cytosol] + K+ [extracellular space]. potassium transport out via proton antiport (EC 2.A.37.-.-), encoded by WM2015_RS01620 or WM2015_RS01615.

Styrene degradation
- H2O + Acrylamide → NH3 + Acrylate in the cytosol. AMID5 (EC 3.5.1.4), encoded by WM2015_RS09000.

Nucleotide Metabolism
- AMP + Triphosphate ⇌ ADP + PPi in the cytosol. adenylate kinase (Inorganic triphosphate), encoded by WM2015_RS01365.

superpathway of histidine, purine, and pyrimidine biosynthesis
- S-Dihydroorotate + Ubiquinone-8 → Orotate + Ubiquinol-8 in the cytosol. (S)-dihydroorotate:quinone oxidoreductase (EC 1.3.3.1, 1.3.5.2), encoded by WM2015_RS10540.

Transport, Outer Membrane Porin
- K+ [extracellular space] ⇌ K+ [cytosol]. Potassium uptake (EC 1.A.1.-.-), encoded by WM2015_RS02220 and WM2015_RS11185.

Respiration
- NADP + H+ + Reducedferredoxin ⇌ NADPH + Oxidizedferredoxin in the cytosol. Ferredoxin:NADP+ oxidoreductase (EC 1.18.1.2), encoded by WM2015_RS04470.

sedoheptulose bisphosphate bypass
- ATP + Sedoheptulose7-phosphate ⇌ ADP + H+ + Sedoheptulose 1,7-bisphosphate in the cytosol. ATP:Sedoheptulose 7-phosphate 1-phosphotransferase (EC 2.7.1.11), encoded by WM2015_RS01370.

superpathway of purine nucleotides de novo biosynthesis II
- ATP + Formate + GAR → ADP + Phosphate + H+ + N-Formyl-GAR in the cytosol. glycinamide ribonucleotide transformylase (EC 2.1.2.-), encoded by WM2015_RS06045.

Benzoate degradation
- H2O + 3-oxoadipate-enol-lactone → H+ + 3-Oxoadipate in the cytosol. 4-Carboxymethylbut-3-en-4-olide enol-lactonohydrolase (EC 3.1.1.24), encoded by WM2015_RS03800.

Fatty acid activation
- ATP + CoA + octadecenoate → PPi + AMP + Octadecenoyl-CoA in the cytosol. fatty-acid--CoA ligase (octadecenoate), encoded by WM2015_RS08010 and WM2015_RS07535.

L-lysine biosynthesis I
- Pyruvate + L-Aspartate4-semialdehyde → 2 H2O + H+ + Dihydrodipicolinate in the cytosol. L-Aspartate-4-semialdehyde hydro-lyase (adding pyruvate and cyclizing) (EC 4.2.1.52), no gene assigned.

Fatty acid synthesis
- 16 NADPH + 15 H+ + Acetoacetyl-ACP + 7 Malonyl-acyl-carrierprotein- → 8 H2O + 16 NADP + 7 CO2 + 7 ACP + Octadecanoyl-ACP in the cytosol. Fatty acid biosynthesis (n-C18:0), no gene assigned.

Lipids
- 12 NADPH + Acetyl-CoA + 17 H+ + 6 Malonyl-CoA → 5 H2O + 12 NADP + 7 CoA + 6 CO2 + Myristic acid in the cytosol. b-ketoacyl synthetase (n-C14:0), no gene assigned.

Threonine and Lysine Metabolism
- NADPH + NH3 + 2 H+ + tetrahydrodipicolinate → NADP + meso-2,6-Diaminopimelate in the cytosol. diaminopimelate dehydrogenase, no gene assigned.